Glycerolipid metabolism in Aliivibrio salmonicida (strain LFI1238)
Subsystem of Path2Models BMID000000141754, a genome-scale metabolic model of Aliivibrio salmonicida (strain LFI1238). It holds 8 reactions and 8 genes.
The model assigns no subsystems; reactions are grouped by the KEGG pathway of their KEGG reaction, so a group may be only a fragment of its pathway. Arrows are two-way because the pipeline did not curate directions.

1. ATP:(R)-glycerate 3-phosphotransferase, EC 2.7.1.31
   H(+) + 3-phospho-D-glycerate + ADP <-> D-glycerate + ATP  (intracellular)
   Genes: VSAL_I2594

2. D-Glyceraldehyde:NAD+ oxidoreductase, EC 1.2.1.3
   H2O + D-glyceraldehyde + NAD(+) <-> 2 H(+) + NADH(2-) + D-glycerate  (intracellular)
   Genes: VSAL_I0877

3. acyl-CoA:1-acyl-sn-glycerol-3-phosphate 2-O-acyltransferase, EC 2.3.1.51
   a 1,2-diacylglycerol-3-phosphate + CoA <-> 1-acyl-sn-glycerol 3-phosphate + acyl-CoA  (intracellular)
   Genes: VSAL_I0512

4. acyl-CoA:sn-glycerol-3-phosphate 1-O-acyltransferase, EC 2.3.1.15
   CoA + 1-acyl-sn-glycerol 3-phosphate <-> acyl-CoA + sn-glycerol 3-phosphate(2-)  (intracellular)
   Genes: VSAL_I2238 or VSAL_I2693 or VSAL_I2894

5. ATP:glycerol 3-phosphotransferase, EC 2.7.1.30
   H(+) + sn-glycerol 3-phosphate(2-) + ADP <-> ATP + alditol  (intracellular)
   Genes: VSAL_II0385

6. sn-glycerol-3-phosphate phosphohydrolase, EC 3.1.3.21
   H2O + sn-glycerol 3-phosphate(2-) <-> alditol + phosphate  (intracellular)
   Genes: VSAL_II0385

7. ATP:1,2-diacylglycerol 3-phosphotransferase, EC 2.7.1.107
   H(+) + a 1,2-diacylglycerol-3-phosphate + ADP <-> ATP + 1,2-diacyl-sn-glycerol  (intracellular)
   Genes: VSAL_I0531

8. 1,2-diacyl-sn-glycerol 3-phosphate phosphohydrolase, EC 3.1.3.4, 3.1.3.81
   1,2-diacyl-sn-glycerol + phosphate <-> a 1,2-diacylglycerol-3-phosphate + H2O  (intracellular)
   Genes: VSAL_I0531